Valine, leucine, and isoleucine metabolism in Fructobacillus pseudoficulneus DSM 15468
Subsystem of EMBL GEMs Fructobacillus pseudoficulneus DSM 15468, a genome-scale metabolic model of Fructobacillus pseudoficulneus DSM 15468. It holds 7 reactions and 2 genes.
The model file names no subsystems; reactions are grouped by the subsystem or pathway that their identifiers have in BiGG, VMH, KEGG or MetaCyc, so a group may be only a fragment of its pathway.

1. 2-aceto-2-hydroxybutanoate synthase (ACHBS), EC 2.2.1.6
   2-Oxobutanoate + H+ + Pyruvate -> (S)-2-Aceto-2-hydroxybutanoate + CO2  (cytosol)
   Genes: WP_059379136.1

2. Ketol-acid reductoisomerase (2-Acetolactate) (KARA2), EC 1.1.1.86
   (S)-2-Aceto-2-hydroxybutanoate + H+ + NADPH <-> (R)-2,3-Dihydroxy-3-methylpentanoate + NADP+  (cytosol)

3. Dihydroxy-acid dehydratase (2,3-dihydroxy-3-methylpentanoate) (DHAD2), EC 4.2.1.9
   (R)-2,3-Dihydroxy-3-methylpentanoate -> (S)-3-Methyl-2-oxopentanoate + H2O  (cytosol)

4. Isoleucine transaminase (ILETA), EC 2.6.1.42
   2-Oxoglutarate + L-Isoleucine <-> (S)-3-Methyl-2-oxopentanoate + L-Glutamate  (cytosol)
   Genes: WP_059375665.1

5. Leucine transaminase (LEUTA), EC 2.6.1.67
   2-Oxoglutarate + L-Leucine <-> 4-Methyl-2-oxopentanoate + L-Glutamate  (cytosol)
   Genes: WP_059375665.1

6. Valine transaminase (VALTA), EC 2.6.1.6
   2-Oxoglutarate + L-Valine <-> 3-Methyl-2-oxobutanoate + L-Glutamate  (cytosol)
   Genes: WP_059375665.1

7. Acetolactate synthase (ACLS), EC 2.2.1.6
   H+ + 2 Pyruvate -> (S)-2-Acetolactate + CO2  (cytosol)
   Genes: WP_059379136.1